Path2Models BMID000000142518: Valine, leucine and isoleucine degradation
Organism: Gordonibacter pamelaeae 7-10-1-b
7 reactions and 7 genes.
The model assigns no subsystems; reactions are grouped by the KEGG pathway of their KEGG reaction, so a group may be only a fragment of its pathway. Arrows are two-way because the pipeline did not curate directions.

reaction | equation | compartment | EC | gene rule | PMID
L-Isoleucine:oxygen oxidoreductase (deaminating) | H2O + L-isoleucine zwitterion + dioxygen <-> NH4(+) + hydrogen peroxide + (S)-3-methyl-2-oxovalerate | intracellular | 1.4.3.2 | GPA_10720 | -
L-Isoleucine:2-oxoglutarate aminotransferase | 2-oxoglutarate + L-isoleucine zwitterion <-> (S)-3-methyl-2-oxovalerate + L-glutamate | intracellular | 2.6.1.42, 2.6.1.67 | GPA_10720 | -
L-Valine:2-oxoglutarate aminotransferase | 3-methyl-2-oxobutanoate + L-glutamate <-> L-valine zwitterion + 2-oxoglutarate | intracellular | 2.6.1.42, 2.6.1.6 | GPA_10720 | -
L-Leucine:2-oxoglutarate aminotransferase | 4-methyl-2-oxopentanoate + L-glutamate <-> L-leucine zwitterion + 2-oxoglutarate | intracellular | 2.6.1.42, 2.6.1.6, 2.6.1.67 | GPA_10720 | -
L-leucine:NAD+ oxidoreductase (deaminating) | H(+) + NADH(2-) + NH4(+) + 4-methyl-2-oxopentanoate <-> L-leucine zwitterion + H2O + NAD(+) | intracellular | 1.4.1.9 | GPA_10720 | -
L-Valine:NAD+ oxidoreductase(deaminating) | H(+) + NADH(2-) + NH4(+) + 3-methyl-2-oxobutanoate <-> L-valine zwitterion + H2O + NAD(+) | intracellular | 1.4.1.23, 1.4.1.9 | GPA_10720 | -
enzyme N6-(dihydrolipoyl)lysine:NAD+ oxidoreductase | H(+) + NADH(2-) + Enzyme N6-(lipoyl)lysine <-> dihydrolipoylprotein + NAD(+) | intracellular | 1.8.1.4 | GPA_28790 or GPA_28800 or GPA_28830 or GPA_10310 or GPA_10320 or GPA_10330 | -